# Biosynthesis of nucleotide sugars - Stereum hirsutum
KEGG pathway shs01250
Organism: Stereum hirsutum (Eukaryotes > Fungi > Basidiomycetes > Agaricomycetes)
Derived from the reference map by orthology, which does not show that the pathway is active here.
Class: Pathway map

[UDP-GlcNAc biosynthesis, eukaryotes, Fru-6P => UDP-GlcNAc (module M00892, complete in this genome)]
1) D-Fructose 6-phosphate => D-Glucosamine 6-phosphate. L-Glutamine + D-Fructose 6-phosphate <=> L-Glutamate + D-Glucosamine 6-phosphate (R00768, EC 2.6.1.16). Catalysed by glutamine---fructose-6-phosphate transaminase (isomerizing): STEHIDRAFT_125654.
2) D-Glucosamine 6-phosphate => N-Acetyl-D-glucosamine 6-phosphate. Acetyl-CoA + D-Glucosamine 6-phosphate <=> CoA + N-Acetyl-D-glucosamine 6-phosphate (R02058, EC 2.3.1.4). Catalysed by glucosamine-phosphate N-acetyltransferase: STEHIDRAFT_123356.
3) N-Acetyl-D-glucosamine 6-phosphate <=> N-Acetyl-alpha-D-glucosamine 1-phosphate (R08193, EC 5.4.2.3). Catalysed by phosphoacetylglucosamine mutase: STEHIDRAFT_136379.
4) N-Acetyl-alpha-D-glucosamine 1-phosphate => UDP-N-acetyl-alpha-D-glucosamine. UTP + N-Acetyl-alpha-D-glucosamine 1-phosphate <=> Diphosphate + UDP-N-acetyl-alpha-D-glucosamine (R00416, EC 2.7.7.23). Catalysed by UDP-N-acetylglucosamine/UDP-N-acetylgalactosamine diphosphorylase: STEHIDRAFT_149067.

[UDP-Glc biosynthesis, Glc => UDP-Glc (module M00549, complete in this genome)]
1) alpha-D-Glucose => alpha-D-Glucose 6-phosphate. ATP + alpha-D-Glucose <=> ADP + alpha-D-Glucose 6-phosphate (R01786, EC 2.7.1.1). Catalysed by hexokinase: STEHIDRAFT_146237, STEHIDRAFT_146600.
2) alpha-D-Glucose 6-phosphate => D-Glucose 1-phosphate. D-Glucose 1-phosphate <=> alpha-D-Glucose 6-phosphate (R00959, EC 5.4.2.2). Catalysed by phosphoglucomutase: STEHIDRAFT_168706.
3) D-Glucose 1-phosphate => UDP-glucose. UTP + D-Glucose 1-phosphate <=> Diphosphate + UDP-glucose (R00289, EC 2.7.7.9). Catalysed by UTP--glucose-1-phosphate uridylyltransferase: STEHIDRAFT_116737, STEHIDRAFT_135880.

[GDP-Man biosynthesis, Man => GDP-Man (module M01015, complete in this genome)]
1) D-Mannose => D-Mannose 6-phosphate. ATP + D-Mannose <=> ADP + D-Mannose 6-phosphate (R01326, EC 2.7.1.1). Catalysed by hexokinase: STEHIDRAFT_146237, STEHIDRAFT_146600.
2) D-Mannose 6-phosphate <=> D-Mannose 1-phosphate (R01818, EC 5.4.2.8). Catalysed by phosphomannomutase: STEHIDRAFT_97734.
3) D-Mannose 1-phosphate => GDP-mannose. GTP + D-Mannose 1-phosphate <=> Diphosphate + GDP-mannose (R00885, EC 2.7.7.13). Catalysed by mannose-1-phosphate guanylyltransferase: STEHIDRAFT_143058, STEHIDRAFT_50858.

[UDP-Gal biosynthesis, Gal => UDP-Gal (module M00554, complete in this genome)]
1) alpha-D-Galactose => alpha-D-Galactose 1-phosphate. ATP + alpha-D-Galactose <=> ADP + alpha-D-Galactose 1-phosphate (R01092, EC 2.7.1.6). Catalysed by galactokinase: STEHIDRAFT_73539.
2) alpha-D-Galactose 1-phosphate => UDP-alpha-D-galactose. UDP-glucose + alpha-D-Galactose 1-phosphate <=> D-Glucose 1-phosphate + UDP-alpha-D-galactose (R00955, EC 2.7.7.12). Catalysed by UDPglucose--hexose-1-phosphate uridylyltransferase: STEHIDRAFT_93556.

[GDP-L-Fuc biosynthesis, GDP-Man => GDP-L-Fuc (module M01016, complete in this genome)]
1) GDP-mannose => GDP-4-dehydro-6-deoxy-D-mannose. GDP-mannose <=> GDP-4-dehydro-6-deoxy-D-mannose + H2O (R00888, EC 4.2.1.47). Catalysed by GDPmannose 4,6-dehydratase: STEHIDRAFT_121109.
2) GDP-4-dehydro-6-deoxy-D-mannose => GDP-L-fucose. GDP-L-fucose + NADP+ <=> GDP-4-dehydro-6-deoxy-D-mannose + NADPH + H+ (R05692, EC 1.1.1.271). Catalysed by GDP-L-fucose synthase: STEHIDRAFT_96614.

[UDP-Xyl/L-Ara biosynthesis, UDP-Glc => UDP-Xyl => UDP-L-Ala (module M00997, partly present)]
1) UDP-glucose => UDP-glucuronate. UDP-glucose + H2O + 2 NAD+ <=> UDP-glucuronate + 2 NADH + 2 H+ (R00286, EC 1.1.1.22). Catalysed by UDPglucose 6-dehydrogenase: STEHIDRAFT_78635.
2) UDP-glucuronate => UDP-D-xylose. UDP-glucuronate <=> UDP-D-xylose + CO2 (R01384, EC 4.1.1.35). Catalysed by UDP-glucuronate decarboxylase: STEHIDRAFT_120340.
3) UDP-D-xylose <=> UDP-L-arabinose. Reaction R01473. No gene is listed for this step.

[Further reactions]
  D-Fructose 6-phosphate <=> D-Mannose 6-phosphate. D-Mannose 6-phosphate <=> D-Fructose 6-phosphate (R00772, EC 5.3.1.8). Catalysed by mannose-6-phosphate isomerase: STEHIDRAFT_140095, STEHIDRAFT_148483.
  N-Acetyl-alpha-D-galactosamine 1-phosphate => UDP-N-acetyl-D-galactosamine. UTP + N-Acetyl-alpha-D-galactosamine 1-phosphate <=> Diphosphate + UDP-N-acetyl-D-galactosamine (R10183, EC 2.7.7.83). Catalysed by UDP-N-acetylglucosamine/UDP-N-acetylgalactosamine diphosphorylase: STEHIDRAFT_149067.
  myo-Inositol => D-Glucuronate. myo-Inositol + Oxygen <=> D-Glucuronate + H2O (R01184, EC 1.13.99.1). Catalysed by inositol oxygenase: STEHIDRAFT_76150.
  UDP-glucose <=> UDP-alpha-D-galactose (R00291, EC 5.1.3.2). Catalysed by UDP-glucose 4-epimerase: STEHIDRAFT_123701.
  alpha-D-Glucose 6-phosphate <=> D-Fructose 6-phosphate (R13199, EC 5.3.1.9). Catalysed by glucose-6-phosphate isomerase: STEHIDRAFT_121211.
  D-Fructose => D-Fructose 6-phosphate. ATP + D-Fructose <=> ADP + D-Fructose 6-phosphate (R00760, EC 2.7.1.1). Catalysed by hexokinase: STEHIDRAFT_146237, STEHIDRAFT_146600.
  D-Glucosamine => D-Glucosamine 6-phosphate. ATP + D-Glucosamine <=> ADP + D-Glucosamine 6-phosphate (R01961, EC 2.7.1.1). Catalysed by hexokinase: STEHIDRAFT_146237, STEHIDRAFT_146600.

[Modules complete in this genome]
  UDP-Glc biosynthesis, Glc => UDP-Glc (M00549)
  UDP-Gal biosynthesis, Gal => UDP-Gal (M00554)
  UDP-GlcNAc biosynthesis, eukaryotes, Fru-6P => UDP-GlcNAc (M00892)
  GDP-L-Fuc biosynthesis, GDP-Man => GDP-L-Fuc (M01016)
  GDP-Man biosynthesis, Man => GDP-Man (M01015)
  GDP-Man biosynthesis, Fru-6P => GDP-Man (M01000)
